One subsystem of Path2Models BMID000000141221, a genome-scale metabolic model of Pectobacterium carotovorum subsp. carotovorum (strain PC1): 1 reaction and 1 gene.
The model assigns no subsystems; reactions are grouped by the KEGG pathway of their KEGG reaction, so a group may be only a fragment of its pathway. Arrows are two-way because the pipeline did not curate directions.

1. (1S,2R)-1-C-(indol-3-yl)glycerol 3-phosphate D-glyceraldehyde-3-phosphate-lyase, EC 4.1.2.8, 4.2.1.20
   indole + D-glyceraldehyde 3-phosphate <-> (1S,2R)-1-C-(indol-3-yl)glycerol 3-phosphate(2-)  (intracellular)
   Genes: PC1_2002

Subsystem: Benzoxazinoid biosynthesis